Pyrimidine catabolism in an organism or community that the file does not name
Subsystem of Model Exported from COBRA Toolbox (Rimmi-K/chkn26), a genome-scale metabolic model of an organism or community that the file does not name. It holds 13 reactions and 12 genes.
The model file names no subsystems; reactions are grouped by the subsystem or pathway that their identifiers have in BiGG, VMH, KEGG or MetaCyc, so a group may be only a fragment of its pathway.

1. dihydropyrimidinase (5,6-dihydrouracil) (DHPM1), EC 3.5.2.2
   5,6-dihydrouracil + H2O → N-carbamoyl-beta-alaninate + H+  (cytosol)
   Genes: G_420266

2. b-ureidopropionase (UPPN), EC 3.5.1.6
   N-carbamoyl-beta-alaninate + H2O + 2 H+ → beta-alanine + CO2 + Ammonium  (cytosol)
   Genes: G_416949

3. dihydrouracil dehydrogenase (NADP) (DURAD), EC 1.3.1.2
   5,6-dihydrouracil + NADP+ ⇌ H+ + NADPH + uracil  (cytosol)
   Genes: G_429083

4. CTP diphosphohydrolase Pyrimidine metabolism EC:3.6.1.5 (r0149)
   CTP + H2O ⇌ CDP + H+ + phosphate  (extracellular Space)
   Genes: G_423826 or G_374095 or G_428477 or G_417281 or G_427778

5. CDP diphosphohydrolase Pyrimidine metabolism EC:3.6.1.5 (r0139)
   CDP + H2O ⇌ CMP + H+ + phosphate  (extracellular Space)
   Genes: G_423826 or G_374095 or G_428477 or G_417281 or G_427778

6. ATP:deoxycitidine 5-phosphotransferase Pyrimidine metabolism EC:2.7.1.74 (r0377)
   ATP + Deoxycytidine → ADP + dCMP + H+  (nucleus)
   Genes: G_422648 or G_770922

7. dihydropyrimidinase (dihydrothymine) (DHPM2), EC 3.5.2.2
   5,6-dihydrothymine + H2O → 3-Ureidoisobutyrate + H+  (cytosol)
   Genes: G_420266

8. beta-ureidopropionase (D-3-amino-isobutanoate forming) (BUP2), EC 3.5.1.6
   3-Ureidoisobutyrate + H2O + 2 H+ → D-3-Amino-isobutanoate + CO2 + Ammonium  (cytosol)
   Genes: G_416949

9. dihydrothymin dehydrogenase (NADP) (DURAD2), EC 1.3.1.2
   5,6-dihydrothymine + NADP+ ⇌ H+ + NADPH + Thymine  (cytosol)
   Genes: G_429083

10. dTTP nucleotidohydrolase Pyrimidine metabolism EC:3.6.1.39 (r0497), EC 3.6.1.5
   dTTP + H2O ⇌ dTDP + H+ + phosphate  (extracellular Space)
   Genes: G_423826 or G_374095 or G_428477 or G_417281 or G_427778

11. dTDP diphosphohydrolase Pyrimidine metabolism EC:3.6.1.5 (r0494)
   dTDP + H2O ⇌ dTMP + H+ + phosphate  (extracellular Space)
   Genes: G_423826 or G_374095 or G_428477 or G_417281 or G_427778

12. (R)-3-Amino-2-methylpropanoate:2-oxoglutarate aminotransferase EC:2.6.1.22 (r0483)
   D-3-Amino-isobutanoate + 2-Oxoglutarate ⇌ 2-methyl-3-oxopropanoate + L-glutamate(1-)  (mitochondria)
   Genes: G_416642

13. D-3-Amino-isobutanoate:pyruvate aminotransferase, mitochondrial (D3AIBTm), EC 2.6.1.40
   D-3-Amino-isobutanoate + pyruvate ⇌ 2-methyl-3-oxopropanoate + L-alanine  (mitochondria)
   Genes: G_431666